blankName (saracardoso/Metabolic_Models): Phenylalanine, tyrosine and tryptophan biosynthesis
Organism: Homo sapiens
106 reactions and 109 genes.

- O2 + phenylalanine + tetrahydrobiopterin => dihydrobiopterin + H2O + tyrosine in the cytosol. MAR03940 (EC 1.14.16.1), encoded by PAH. PMID 3298976, 4074362. Closed in the default model.
- O2 + tetrahydrobiopterin + tyrosine => dihydrobiopterin + H2O + L-dopa in the cytosol. MAR06728 (EC 1.14.16.2), encoded by TH. Closed in the default model.
- L-dopa + SAM => 3-O-methyldopa + H+ + SAH in the cytosol. MAR06730 (EC 2.1.1.6), encoded by COMT or LRRC51 or TOMT. PMID 12075857.
- H+ + L-dopa => CO2 + dopamine in the cytosol. MAR06731 (EC 4.1.1.28), encoded by DDC.
- H2O + salsolinol <=> acetaldehyde + dopamine in the cytosol. MAR06734, no gene assigned. PMID 8891913, 10556560, 8891913, 10556560, 8891913, 10556560.
- 3-methoxytyramine + acetaldehyde => H2O + N-methylsalsolinol in the cytosol. MAR06765, no gene assigned. PMID 8891913, 10556560, 8891913, 8891913, 10556560, 10556560. Closed in the default model.
- ascorbate + dopamine + O2 => dehydroascorbic acid + H2O + noradrenaline in the cytosol. MAR06741 (EC 1.14.17.1), encoded by DBH.
- 4,6,7-trihydroxy-1,2,3,4-tetrahydroisoquinoline + H2O <=> formaldehyde + noradrenaline in the cytosol. MAR06742, no gene assigned. PMID 8891913.
- noradrenaline + SAM => adrenaline + H+ + SAH in the cytosol. MAR06743 (EC 2.1.1.28), encoded by PNMT.
- adrenaline + H2O + O2 => 3,4-dihydroxymandelaldehyde + H2O2 + methylamine in the cytosol. MAR06745 (EC 1.4.3.4), encoded by MAOB or MAOA.
- 3,4-dihydroxymandelaldehyde + H2O + NAD+ => 3,4-dihydroxymandelate + 2 H+ + NADH in the cytosol. MAR06753 (EC 1.2.1.5), encoded by ALDH3B1 or ALDH3A1 or ALDH3B2 or ALDH1A3. PMID 10424772, 11958479, 3466164.
- 3,4-dihydroxymandelate + SAM <=> H+ + SAH + vanillylmandelate in the cytosol. MAR06755 (EC 2.1.1.6), encoded by COMT or LRRC51 or TOMT.
- 3,4-dihydroxymandelaldehyde + H2O + NADP+ => 3,4-dihydroxymandelate + 2 H+ + NADPH in the cytosol. MAR06754 (EC 1.2.1.5), encoded by ALDH3B1 or ALDH3A1 or ALDH3B2 or ALDH1A3. PMID 11790142, 12604221. Closed in the default model.
- 3,4-dihydroxymandelaldehyde + H+ + NADH <=> 3,4-dihydroxyphenylethyleneglycol + NAD+ in the cytosol. MAR06756 (EC 1.1.1.1), encoded by ADHFE1 or ADH6 or ADH1A or ADH7 or ADH1B or ADH5 or ADH4 or ADH1C.
- adrenaline + SAM => H+ + L-metanephrine + SAH in the cytosol. MAR06746 (EC 2.1.1.6), encoded by COMT or LRRC51 or TOMT.
- H2O + L-metanephrine + O2 => 3-methoxy-4-hydroxyphenylglycolaldehyde + H2O2 + methylamine in the cytosol. MAR06747 (EC 1.4.3.4), encoded by MAOB or MAOA. Closed in the default model.
- 3-methoxy-4-hydroxyphenylglycolaldehyde + H2O + NAD+ => 2 H+ + NADH + vanillylmandelate in the cytosol. MAR06748 (EC 1.2.1.5), encoded by ALDH3B1 or ALDH3A1 or ALDH3B2 or ALDH1A3. PMID 17379813, 18621017. Closed in the default model.
- 3-methoxy-4-hydroxyphenylglycolaldehyde + H2O + NADP+ => 2 H+ + NADPH + vanillylmandelate in the cytosol. MAR06749 (EC 1.2.1.5), encoded by ALDH3B1 or ALDH3A1 or ALDH3B2 or ALDH1A3. PMID 17379813, 18621017. Closed in the default model.
- noradrenaline + SAM => H+ + normetanephrine + SAH in the cytosol. MAR06750 (EC 2.1.1.6), encoded by COMT or LRRC51 or TOMT.
- H2O + normetanephrine + O2 => 3-methoxy-4-hydroxyphenylglycolaldehyde + H+ + H2O2 + NH3 in the cytosol. MAR06751 (EC 1.4.3.4), encoded by MAOB or MAOA. Closed in the default model.
- H2O + noradrenaline + O2 => 3,4-dihydroxymandelaldehyde + H+ + H2O2 + NH3 in the cytosol. MAR06752 (EC 1.4.3.4), encoded by MAOB or MAOA.
- dopamine + H2O + O2 => 3,4-dihydroxyphenylacetaldehyde + H+ + H2O2 + NH3 in the cytosol. MAR06758 (EC 1.4.3.4, 1.4.3.6, 1.4.3.21, 1.4.3.22), encoded by AOC1 or MAOB or AOC3 or AOC2 or MAOA.
- 3,4-dihydroxyphenylacetaldehyde + H2O + NAD+ => 3,4-dihydroxyphenylacetate + 2 H+ + NADH in the cytosol. MAR06760 (EC 1.2.1.5), encoded by ALDH3B1 or ALDH3A1 or ALDH3B2 or ALDH1A3. Closed in the default model.
- 3,4-dihydroxyphenylacetate + SAM => H+ + homovanillate + SAH in the cytosol. MAR06762 (EC 2.1.1.6), encoded by COMT or LRRC51 or TOMT.
- 3,4-dihydroxyphenylacetaldehyde + H2O + NADP+ => 3,4-dihydroxyphenylacetate + 2 H+ + NADPH in the cytosol. MAR06761 (EC 1.2.1.5), encoded by ALDH3B1 or ALDH3A1 or ALDH3B2 or ALDH1A3.
- dopamine + SAM => 3-methoxytyramine + H+ + SAH in the cytosol. MAR06763 (EC 2.1.1.6), encoded by COMT or LRRC51 or TOMT.
- 3-methoxytyramine + H2O + O2 => 3-methoxy-4-hydroxyphenylacetaldehyde + H+ + H2O2 + NH3 in the cytosol. MAR06764 (EC 1.4.3.4), encoded by MAOB or MAOA. Closed in the default model.
- 3-methoxy-4-hydroxyphenylacetaldehyde + H2O + NAD+ => 2 H+ + homovanillate + NADH in the cytosol. MAR06766 (EC 1.2.1.5), encoded by ALDH3B1 or ALDH3A1 or ALDH3B2 or ALDH1A3. PMID 17379813, 18621017. Closed in the default model.
- 3-methoxy-4-hydroxyphenylacetaldehyde + H2O + NADP+ => 2 H+ + homovanillate + NADPH in the cytosol. MAR06767 (EC 1.2.1.5), encoded by ALDH3B1 or ALDH3A1 or ALDH3B2 or ALDH1A3. PMID 1898068. Closed in the default model.
- dopamine + H2O2 => dopamine-O-quinone + 2 H2O in the cytosol. MAR06808 (EC 1.11.1.7), encoded by PRDX6 or EPX or PXDN or PXDNL or LPO. PMID 9164836. Closed in the default model.
- dopamine-O-quinone + H2O2 => dopaminochrome + H+ + 2 H2O in the cytosol. MAR06813 (EC 1.11.1.7, 1.11.1.8, 1.11.2.2), encoded by MPO or TPO or PRDX6 or EPX or LPO. Closed in the default model.
- dopaminochrome + H+ + NADPH <=> leukoaminochrome + NADP+ in the cytosol. MAR06817 (EC 1.6.5.5), encoded by CRYZ. PMID 9164836.
- 2 H+ + O2 + tyrosine => H2O + L-dopa in the cytosol. MAR06729 (EC 1.14.18.1), encoded by TYR. Closed in the default model.
- AKG + tyrosine => 4-hydroxyphenylpyruvate + glutamate in the cytosol. MAR06768 (EC 2.6.1.1, 2.6.1.5, 2.6.1.57), encoded by GOT1 or GOT2 or TAT. PMID 15865, 3207426, 4396841, 7719646, 7999802. Closed in the default model.
- 4-hydroxyphenylpyruvate + O2 => CO2 + homogentisate in the cytosol. MAR06772 (EC 1.13.11.27), encoded by HPD. PMID 2014797, 3037254, 4627454. Closed in the default model.
- homogentisate + O2 => 4-maleylacetoacetate + H+ in the cytosol. MAR06774 (EC 1.13.11.5), encoded by HGD. PMID 7705358, 9244427.
- 4-maleylacetoacetate => fumarylacetoacetate in the cytosol. MAR06776 (EC 5.2.1.2), encoded by GSTZ1.
- fumarylacetoacetate + H2O => acetoacetate + fumarate + H+ in the cytosol. MAR06778 (EC 3.7.1.2), encoded by FAH. PMID 8364576.
- 4-hydroxyphenylpyruvate + H+ + NADH => 4-hydroxyphenyllactate + NAD+ in the cytosol. MAR06782 (EC 1.1.1.222, 1.1.1.237), no gene assigned.
- 4-hydroxyphenyllactate => 4-coumarate + H2O in the cytosol. MAR06783, no gene assigned.
- 4-coumarate + ATP + CoA => 4-coumaroyl-CoA + AMP + PPi in the cytosol. MAR06784 (EC 6.2.1.12), no gene assigned.
- 4-coumaroyl-CoA + CoA + H2O + NAD+ => 4-hydroxybenzoyl-CoA + acetyl-CoA + H+ + NADH in the cytosol. MAR06785, no gene assigned.
- 4-hydroxybenzoyl-CoA + H2O => 4-hydroxybenzoate + CoA + H+ in the cytosol. MAR06786 (EC 3.1.2.23), no gene assigned.
- 4-hydroxy-2-quinolinecarboxylic acid + glutamate + H2O <=> AKG + kynurenine in the cytosol. MAR04222 (EC 2.6.1.7), encoded by AADAT or KYAT3 or KYAT1. PMID 10756023, 10756023.
- 3-hydroxy-L-kynurenine + AKG => 4-(2-amino-3-hydroxyphenyl)-2,4-dioxobutanoate + glutamate in the cytosol. MAR04244 (EC 2.6.1.7), encoded by AADAT or KYAT3 or KYAT1. PMID 1017797. Closed in the default model.
- 4-(2-amino-3-hydroxyphenyl)-2,4-dioxobutanoate => H2O + xanthurenate in the cytosol. MAR04245, no gene assigned. PMID 18124509, 6027578. Closed in the default model.
- 3-hydroxy-L-kynurenine + AKG <=> glutamate + H2O + xanthurenate in the cytosol. MAR04246 (EC 2.6.1.7), encoded by AADAT or KYAT3 or KYAT1. PMID 10559215, 8908429.
- AKG + phenylalanine <=> glutamate + phenylpyruvate in the cytosol. MAR06725 (EC 2.6.1.1, 2.6.1.5, 2.6.1.57), encoded by GOT1 or GOT2 or TAT.
- O2 + phenylpyruvate => 2-hydroxyphenylacetate + CO2 in the cytosol. MAR06726 (EC 1.13.11.27), encoded by HPD.
- 3-hydroxy-L-kynurenine + H2O + NADP+ <=> H+ + kynurenine + NADPH + O2 in the cytosol. MAR04220 (EC 1.14.13.9), encoded by KMO.
- H2O + kynurenine => alanine + anthranilate + H+ in the cytosol. MAR04224 (EC 3.7.1.3), encoded by KYNU. PMID 12850267, 2243296, 2732805, 377059, 501446, 6027578, 6466295.
- 2 H+ + kynurenine + UDP-glucuronate => 3-hydroxykynurenine-O-beta-D-glucoside + UDP in the cytosol. MAR06720, no gene assigned.
- 3-hydroxykynurenine-O-beta-D-glucoside + NADH => 4-(2-amino-3-hydroxyphenyl)-4-oxobutanoic acid-O-glucoside + NAD+ + NH3 in the cytosol. MAR06721 (EC 3.5.4.-), no gene assigned. PMID 10409626.
- H2O + O2 + tyrosine => 4-hydroxyphenylpyruvate + H+ + H2O2 + NH3 in the cytosol. MAR06770 (EC 1.4.3.2), encoded by IL4I1. PMID 15865, 3207426, 4396841, 7719646, 7999802.
- H+ + tyrosine => CO2 + tyramine in the cytosol. MAR06787 (EC 4.1.1.28), encoded by DDC.
- H2O + O2 + tyramine => 4-hydroxyphenylacetaldehyde + H+ + H2O2 + NH3 in the cytosol. MAR06789 (EC 1.4.3.4, 1.4.3.21), encoded by AOC1 or MAOB or AOC3 or AOC2 or MAOA.
- 4-hydroxyphenylacetaldehyde + H2O + NAD+ => 4-hydroxyphenylacetate + 2 H+ + NADH in the cytosol. MAR06790 (EC 1.2.1.5), encoded by ALDH3B1 or ALDH3A1 or ALDH3B2 or ALDH1A3. Closed in the default model.
- 4-hydroxyphenylacetaldehyde + H2O + NADP+ => 4-hydroxyphenylacetate + 2 H+ + NADPH in the cytosol. MAR06791 (EC 1.2.1.5), encoded by ALDH3B1 or ALDH3A1 or ALDH3B2 or ALDH1A3.
- O2 + tyrosine => H2O + L-dopaquinone in the cytosol. MAR06874 (EC 1.14.18.1), encoded by TYR. Closed in the default model.
- 2-carboxy-2,3-dihydro-5,6-dihydroxyindole + L-dopaquinone => L-dopa + L-dopachrome in the cytosol. MAR06876, no gene assigned. PMID 11744399. Closed in the default model.
- L-dopachrome => 5,6-dihydroxyindole-2-carboxylate in the cytosol. MAR06888 (EC 5.3.3.12), encoded by DCT. Closed in the default model.
- O2 + tryptophan => L-formylkynurenine in the cytosol. MAR04214 (EC 1.13.11.11, 1.13.11.52), encoded by IDO1 or TDO2 or IDO2. PMID 10564724, 446865, 7514170. Closed in the default model.
- H2O + L-formylkynurenine => formate + H+ + kynurenine in the cytosol. MAR04216 (EC 3.5.1.49, 3.5.1.9), encoded by AFMID. Closed in the default model.
- H2O + L-formylkynurenine => alanine + formylanthranilate + H+ in the cytosol. MAR04218 (EC 3.7.1.3), encoded by KYNU. PMID 11354681, 162555, 17334708, 1772066. Closed in the default model.
- formylanthranilate + H2O => anthranilate + formate + H+ in the cytosol. MAR04219 (EC 3.5.1.9), encoded by AFMID. PMID 4140137, 4190298. Closed in the default model.
- 3-hydroxy-L-kynurenine + H2O => 3-hydroxyanthranilate + alanine in the cytosol. MAR04225 (EC 3.7.1.3), encoded by KYNU.
- 2-amino-3-carboxymuconate semialdehyde + H+ => 2-aminomuconate semialdehyde + CO2 in the cytosol. MAR04231 (EC 4.1.1.45), encoded by ACMSD. PMID 12140278.
- 2-aminomuconate semialdehyde <=> H+ + H2O + picolinic acid in the cytosol. MAR04232, no gene assigned. PMID 9291104.
- 2-aminomuconate semialdehyde + H2O + NAD+ => 2-aminomuconate + 2 H+ + NADH in the cytosol. MAR04233 (EC 1.2.1.32), no gene assigned. Closed in the default model.
- 2-aminomuconate + H2O + NADPH => 2-oxoadipate + NADP+ + NH3 in the cytosol. MAR04235 (EC 1.5.1.-), no gene assigned. Closed in the default model.
- glutaryl-CoA + H+ + ubiquinone => CO2 + crotonyl-CoA + ubiquinol in the mitochondria. MAR04242 (EC 1.3.8.6), encoded by GCDH. PMID 3081514. Closed in the default model.
- FAD + glutaryl-CoA + H+ => CO2 + crotonyl-CoA + FADH2 in the mitochondria. MAR04243 (EC 1.3.8.6), encoded by GCDH.
- H+ + tryptophan => CO2 + tryptamine in the cytosol. MAR06707 (EC 4.1.1.28), encoded by DDC.
- H2O + O2 + tryptamine => H+ + H2O2 + indole-3-acetaldehyde + NH3 in the cytosol. MAR06713 (EC 1.4.3.4, 1.4.3.22), encoded by AOC1 or MAOB or MAOA.
- H2O + indole-3-acetaldehyde + NAD+ => 2 H+ + indoleacetate + NADH in the cytosol. MAR06714 (EC 1.2.1.3), encoded by ALDH3A2 or ALDH2 or ALDH1B1 or ALDH9A1 or ALDH7A1.
- 5-hydroxy-L-tryptophan + O2 => 5-hydroxy-N-formylkynurenine in the cytosol. MAR06716 (EC 1.13.11.52), encoded by IDO1 or IDO2.
- 5-hydroxy-N-formylkynurenine + H2O => 5-hydroxykynurenine + formate + H+ in the cytosol. MAR06717 (EC 3.5.1.9), encoded by AFMID.
- 5-hydroxykynurenine + H+ => 5-hydroxykynurenamine + CO2 in the cytosol. MAR06718 (EC 4.1.1.28), encoded by DDC.
- 5-hydroxykynurenamine + O2 => 4,6-dihydroxyquinoline + H+ + H2O2 + NH3 in the cytosol. MAR06719 (EC 1.4.3.4), encoded by MAOB or MAOA.
- salsolinol + SAM => H+ + N-methylsalsolinol + SAH in the cytosol. MAR06736 (EC 2.1.1.6), encoded by COMT or LRRC51 or TOMT. PMID 10556560, 8891913, 10556560, 8891913, 10556560, 8891913, 10556560, 8891913. Closed in the default model.
- H2O + salsolinol-1-carboxylate => dopamine + pyruvate in the cytosol. MAR06738, no gene assigned. PMID 10556560, 10556560, 8891914, 8891914, 8891914, 10556560. Closed in the default model.
- salsolinol-1-carboxylate => 1,2-dehydrosalsolinol + CO2 + 2 H+ in the cytosol. MAR06740 (EC 4.1.1.28), encoded by DDC. PMID 10556560, 8891913, 10556560, 8891913, 10556560, 8891913, 10556560, 8891913. Closed in the default model.
- 6,7-dihydroxy-1,2,3,4-tetrahydroisoquinoline + H2O => dopamine + formaldehyde in the cytosol. MAR06807, no gene assigned. PMID 8891913. Closed in the default model.
- 5-S-glutathionyl-dopamine => dopamine-O-quinone + GSH in the cytosol. MAR06811 (EC 2.5.1.18), encoded by MGST1 or GSTO2 or GSTP1 or MGST2 or GSTT2 or GSTZ1 or GSTT2B or GSTM1 or GSTM5 or GSTM3 or MGST3 or GSTO1 or HPGDS or GSTM4 or GSTA4 or GSTA3 or GSTA5 or GSTK1 or GSTM2 or GSTA1 or GSTA2. PMID 9164836, 10903891. Closed in the default model.
- 3,5-diiodo-L-thyronine + NADPH <=> 3-monoiodo-L-thyronine + iodide + NADP+ in the endoplasmic reticulum. MAR06849 (EC 1.97.1.10), encoded by DIO2 or DIO1.
- 3,5-diiodo-L-thyronine + iodide + NADP+ <=> NADPH + triiodothyronine in the endoplasmic reticulum. MAR06841 (EC 1.97.1.10), encoded by DIO2 or DIO1.
- 2-carboxy-2,3-dihydro-5,6-dihydroxyindole + H+ => L-dopaquinone in the cytosol. MAR06875, no gene assigned. PMID 11744399. Closed in the default model.
- 5-S-cysteinyldopa => cysteine + L-dopaquinone in the cytosol. MAR06877, no gene assigned. PMID 8931873, 8819121, 8819121, 8931873, 8819121, 8931873. Closed in the default model.
- 5-S-glutathionyl-L-dopa => GSH + L-dopaquinone in the cytosol. MAR06883 (EC 2.5.1.18), encoded by MGST1 or GSTO2 or GSTP1 or MGST2 or GSTT2 or GSTZ1 or GSTT2B or GSTM1 or GSTM5 or GSTM3 or MGST3 or GSTO1 or HPGDS or GSTM4 or GSTA4 or GSTA3 or GSTA5 or GSTK1 or GSTM2 or GSTA1 or GSTA2. PMID 10903891, 10903891, 10903891, 10903891. Closed in the default model.
- O2 + phenylalanine => 2-phenylacetamide + CO2 + H2O in the cytosol. MAR07628 (EC 1.11.1.7), encoded by PRDX6 or EPX or PXDN or PXDNL or LPO.
- 2-phenylacetamide + H2O => H+ + NH3 + phenylacetate in the cytosol. MAR07756 (EC 3.5.1.4), encoded by FAAH2.
- ATP + CoA + phenylacetate => AMP + phenylacetyl-CoA + PPi in the cytosol. MAR08794, no gene assigned.
- glutamine + phenylacetyl-CoA => CoA + phenylacetylglutamine in the cytosol. MAR08795, no gene assigned.
- glycine + phenylacetyl-CoA => CoA + H+ + phenylacetylglycine in the cytosol. MAR08796 (EC 2.3.1.13), encoded by GLYAT. Closed in the default model.
- O2 + phenylalanine + tetrahydrobiopterin => 4alpha-hydroxytetrahydrobiopterin + tyrosine in the cytosol. MAR08539 (EC 1.14.16.1), encoded by PAH. Closed in the default model.
- 3,3-diiodo-L-thyronine + iodide + NADP+ <=> NADPH + triiodothyronine in the cytosol. MAR06826 (EC 1.97.1.10, 1.97.1.11), encoded by DIO3 or DIO2 or DIO1.
- iodide + NADP+ + triiodothyronine <=> NADPH + thyroxine in the cytosol. MAR06854 (EC 1.97.1.10), encoded by DIO2 or DIO1.
- 3,3-diiodo-L-thyronine + PAPS => 3,3-diiodo-L-thyronine-4-O-sulfate + H+ + PAP in the cytosol. MAR06829 (EC 2.8.2.-), encoded by NDST1 or UST or CHST10 or CHST8 or SULT4A1 or CHST5 or HS6ST1 or NDST4 or CHST4 or CHST7 or HS2ST1 or CHST9 or GAL3ST2 or NDST3 or NDST2 or HS6ST2 or SULT1B1 or CHST2 or GAL3ST3 or CHST6 or HS6ST3 or GAL3ST4 or SULT1C4 or SULT1C2. PMID 10199779, 9463486, 8767510, 11397879, 12039030. Closed in the default model.
- 3,3-diiodo-L-thyronine-4-O-sulfate + H2O => 3,3-diiodo-L-thyronine + H+ + sulfate in the cytosol. MAR06831 (EC 3.1.6.2), encoded by STS. PMID 8767510, 2765556, 7263841, 11861502, 3988241. Closed in the default model.
- 3,3-diiodo-L-thyronine + iodide + NADP+ <=> NADPH + reverse triiodthyronine in the cytosol. MAR06834 (EC 1.97.1.10), encoded by DIO2 or DIO1.
- PAPS + reverse triiodthyronine => 3,5,3-triiodothyronine-4-sulfate + H+ + PAP in the cytosol. MAR06838 (EC 2.8.2.-), encoded by SULT1B1 or SULT1C2. PMID 10199779, 9463486, 8767510, 11397879, 12039030. Closed in the default model.
- 3,5,3-triiodothyronine-4-sulfate + H2O => H+ + reverse triiodthyronine + sulfate in the cytosol. MAR06839 (EC 3.1.6.2), encoded by STS. PMID 3988241, 8767510, 2765556, 7263841, 11861502. Closed in the default model.
- 3,5-diiodo-L-thyronine + PAPS => 3,5-diiodo-L-thyronine-4-O-sulfate + H+ + PAP in the cytosol. MAR06844 (EC 2.8.2.-), encoded by SULT1B1 or SULT1C2. PMID 10199779, 9463486, 8767510, 11397879, 12039030. Closed in the default model.
- 3,5-diiodo-L-thyronine-4-O-sulfate + H2O => 3,5-diiodo-L-thyronine + H+ + sulfate in the cytosol. MAR06845 (EC 3.1.6.2), encoded by STS. PMID 3988241, 8767510, 2765556, 7263841, 11861502. Closed in the default model.
- 3-monoiodo-L-thyronine + PAPS => 3-monoiodo-L-thyronine-4-O-sulfate + H+ + PAP in the cytosol. MAR06850 (EC 2.8.2.-), encoded by SULT1B1 or SULT1C2. PMID 10199779, 9463486, 8767510, 11397879, 12039030. Closed in the default model.
- 3-monoiodo-L-thyronine-4-O-sulfate + H2O => 3-monoiodo-L-thyronine + H+ + sulfate in the cytosol. MAR06851 (EC 3.1.6.2), encoded by STS. PMID 3988241, 8767510, 2765556, 7263841, 11861502. Closed in the default model.